One subsystem of KBase model GCF_001421015.2, a genome-scale metabolic model of Paenibacillus bovis: 26 reactions and 24 genes.
The model file names no subsystems; reactions are grouped by the subsystem or pathway that their identifiers have in BiGG, VMH, KEGG or MetaCyc, so a group may be only a fragment of its pathway.

- 4 H+ + UroporphyrinogenI <-> 4 CO2 + CoproporphyrinogenI in the cytosol. Uroporphyrinogen I carboxy-lyase (EC 4.1.1.37), encoded by AR543_RS10340.
- 2 5-Aminolevulinate -> 2 H2O + H+ + Porphobilinogen in the cytosol. 5-aminolevulinate hydro-lyase (adding 5-aminolevulinate and cyclizing; porphobilinogen-forming) (EC 4.2.1.24), encoded by AR543_RS20140.
- H2O + 4 Porphobilinogen -> 4 NH3 + Hydroxymethylbilane in the cytosol. porphobilinogen:(4-[2-carboxyethyl]-3-[carboxymethyl]pyrrol-2-yl)methyltransferase (hydrolysing) (EC 2.5.1.61, 4.3.1.8), encoded by AR543_RS20150.
- Hydroxymethylbilane <-> H2O + UroporphyrinogenIII in the cytosol. Hydroxymethylbilane hydro-lyase(cyclizing) (EC 4.2.1.75), encoded by AR543_RS13170 and AR543_RS14060 and AR543_RS20145.
- 4 H+ + UroporphyrinogenIII <-> 4 CO2 + CoproporphyrinogenIII in the cytosol. Uroporphyrinogen-III carboxy-lyase (EC 4.1.1.37), encoded by AR543_RS10340.
- O2 + 2 H+ + CoproporphyrinogenIII <-> 2 H2O + 2 CO2 + ProtoporphyrinogenIX in the cytosol. Coproporphyrinogen:oxygen oxidoreductase(decarboxylating) (EC 1.3.3.3), encoded by AR543_RS18360.
- 3 O2 + 2 ProtoporphyrinogenIX <-> 6 H2O + 2 Protoporphyrin in the cytosol. Protoporphyrinogen-IX:oxygen oxidoreductase (EC 1.3.3.4), encoded by AR543_RS10350 and AR543_RS14710.
- Protoporphyrin + Fe2+ <-> Heme + 2 H+ in the cytosol. protoheme ferro-lyase (protoporphyrin-forming) (EC 4.99.1.1), encoded by AR543_RS10345.
- H2O + Heme + Farnesyldiphosphate <-> PPi + H+ + hemeO in the cytosol. protoheme IX farnesyltransferase (EC 2.5.1.-), encoded by AR543_RS14630.
- H+ + L-Threonine phosphate -> CO2 + (R)-1-Aminopropan-2-yl phosphate in the cytosol. L-threonine-O-3-phosphate carboxy-lyase (EC 4.1.1.81), encoded by AR543_RS08790.
- ATP + (R)-1-Aminopropan-2-yl phosphate + Adenosylcobyric acid <-> ADP + Phosphate + H+ + Adenosyl cobinamide phosphate in the cytosol. adenosylcobyric acid:(R)-1-aminopropan-2-yl phosphate ligase (EC 6.3.1.10), encoded by AR543_RS08795.
- ATP + Adenosyl cobinamide <-> ADP + H+ + Adenosyl cobinamide phosphate in the cytosol. Adenosyl cobinamide kinase (EC 2.7.1.156), encoded by AR543_RS08825.
- GTP + Adenosyl cobinamide phosphate <-> PPi + H+ + Adenosylcobinamide-GDP in the cytosol. Adenosyl cobinamide phosphate guanyltransferase (EC 2.7.7.62), encoded by AR543_RS08825.
- alpha-Ribazole + Adenosylcobinamide-GDP <-> H+ + GMP + Calomide in the cytosol. Adenosylcobalamin 5'-phosphate synthase (EC 2.7.8.26), encoded by AR543_RS08830.
- GTP + Adenosyl cobinamide <-> GDP + H+ + Adenosyl cobinamide phosphate in the cytosol. rxn04413 (EC 2.7.1.156), encoded by AR543_RS08825.
- 5-Aminolevulinate <-> L-Glutamate1-semialdehyde in the cytosol. (S)-4-Amino-5-oxopentanoate 4,5-aminomutase (EC 5.4.3.8), encoded by AR543_RS05635 and AR543_RS20135.
- NADPH + H+ + L-Glutamyl-tRNA-Glu <-> NADP + L-Glutamate1-semialdehyde + tRNA-Glu in the cytosol. L-glutamate-semialdehyde: NADP+ oxidoreductase(L-glutamyl-tRNA(Glu)-forming) (EC 1.2.1.70), encoded by AR543_RS20165.
- ATP + L-Glutamate + tRNA-Glu -> PPi + AMP + H+ + L-Glutamyl-tRNA-Glu in the cytosol. L-Glutamate:tRNA(Glu) ligase (AMP-forming) (EC 6.1.1.17, 6.1.1.24), encoded by AR543_RS22235.
- 4 H2O + 4 ATP + 4 L-Glutamine + Adenosyl cobyrinate diamide <-> 4 ADP + 4 Phosphate + 4 L-Glutamate + 4 H+ + Adenosylcobyric acid in the cytosol. adenosylcobyric acid synthase (glutamine-hydrolysing) (EC 6.3.5.10), encoded by AR543_RS08835.
- ATP + 1-Aminopropan-2-ol + Adenosylcobyric acid <-> ADP + Phosphate + H+ + Adenosyl cobinamide in the cytosol. adenosylcobyric acid:(R)-1-aminopropan-2-ol ligase (ADP-forming) (EC 6.3.1.10), encoded by AR543_RS08795.
- O2 + 4 H+ + 4 Fe2+ <-> 2 H2O + 4 fe3 in the cytosol. Fe(II):oxygen oxidoreductase (EC 1.16.3.1), encoded by AR543_RS09770 and AR543_RS00525.
- Nicotinate ribonucleotide + Dimethylbenzimidazole <-> H+ + Niacin + alpha-Ribazole 5'-phosphate in the cytosol. Nicotinate-nucleotide:dimethylbenzimidazole phospho-D-ribosyltransferase (EC 2.4.2.21), encoded by AR543_RS08820.
- H2O + alpha-Ribazole 5'-phosphate -> Phosphate + alpha-Ribazole in the cytosol. alpha-ribazole 5-phosphate phosphatase (EC 3.1.3.73), encoded by AR543_RS08800.
- ATP + H+ + Cobinamide -> Triphosphate + Adenosyl cobinamide in the cytosol. ATP:cobinamide Cobeta-adenosyltransferase (EC 2.5.1.17), no gene assigned.
- NAD + Precorrin 2 -> NADH + 2 H+ + Sirohydrochlorin in the cytosol. S-Adenosyl-L-methionine:uroporphyrin-III C-methyltransferase (EC 1.3.1.76), no gene assigned.
- Sirohydrochlorin + Fe2+ -> 2 H+ + Siroheme in the cytosol. S-Adenosyl-L-methionine:uroporphyrin-III C-methyltransferase (EC 4.99.1.4), no gene assigned.

Genes: AR543_RS10340, AR543_RS08795, AR543_RS20150, AR543_RS13170, AR543_RS14060, AR543_RS20145, AR543_RS22235, AR543_RS20140, AR543_RS08790, AR543_RS08825, AR543_RS05635, AR543_RS20135, AR543_RS08835, AR543_RS14630, AR543_RS08800, AR543_RS18360, AR543_RS08830, AR543_RS10350, AR543_RS14710, AR543_RS09770, AR543_RS00525, AR543_RS08820, AR543_RS20165, AR543_RS10345

Subsystem: Porphyrin and chlorophyll metabolism